One subsystem of Path2Models BMID000000141978, a genome-scale metabolic model of Rickettsia akari (strain Hartford): 5 reactions and 3 genes.
The model assigns no subsystems; reactions are grouped by the KEGG pathway of their KEGG reaction, so a group may be only a fragment of its pathway. Arrows are two-way because the pipeline did not curate directions.

1. L-Glutamate:ammonia ligase (ADP-forming), EC 6.3.1.2
   H(+) + L-glutamine zwitterion + ADP + phosphate <-> NH4(+) + ATP + L-glutamate  (intracellular)
   Genes: A1C_03605

2. L-glutamate:NAD+ oxidoreductase (deaminating), EC 1.4.1.2, 1.4.1.3, 1.4.1.4
   H2O + NAD(+) + L-glutamate <-> H(+) + NADH(2-) + NH4(+) + 2-oxoglutarate  (intracellular)
   Genes: A1C_05635 or A1C_00650

3. L-glutamate:NAD+ oxidoreductase (transaminating), EC 1.4.1.14
   H(+) + NADH(2-) + 2-oxoglutarate + L-glutamine zwitterion <-> NAD(+) + 2 L-glutamate  (intracellular)
   Genes: A1C_00650 or A1C_05635

4. L-Glutamate:NADP+ oxidoreductase (transaminating), EC 1.4.1.13
   H(+) + 2-oxoglutarate + L-glutamine zwitterion + NADPH <-> NADP(+) + 2 L-glutamate  (intracellular)
   Genes: A1C_00650 or A1C_05635

5. L-Glutamate:NADP+ oxidoreductase (deaminating), EC 1.4.1.13, 1.4.1.2, 1.4.1.3, 1.4.1.4
   H2O + NADP(+) + L-glutamate <-> H(+) + NH4(+) + 2-oxoglutarate + NADPH  (intracellular)
   Genes: A1C_00650 or A1C_05635

Subsystem: Nitrogen metabolism